Cardiolipin Biosynthesis CL(20:2(11Z,14Z)/20:5(5Z,8Z,11Z,14Z,17Z)/18:2(9Z,12Z)/16:0) (SMP0251588)

Organism: Homo sapiens
Category: Metabolite Pathway / Metabolic

Description
Cardiolipin (CL) is an important component of the inner mitochondrial membrane where it constitutes about 20% of the total lipid composition. It is essential for the optimal function of numerous enzymes that are involved in mitochondrial energy metabolism (Wikipedia). Cardiolipin biosynthesis occurs mainly in the mitochondria, but there also exists an alternative synthesis route for CDP-diacylglycerol that takes place in the endoplasmic reticulum. This second route may supplement this pathway. All membrane-localized enzymes are coloured dark green in the image. First, dihydroxyacetone phosphate (or glycerone phosphate) from glycolysis is used by the cytosolic enzyme glycerol-3-phosphate dehydrogenase [NAD(+)] to synthesize sn-glycerol 3-phosphate. Second, the mitochondrial outer membrane enzyme glycerol-3-phosphate acyltransferase esterifies an acyl-group to the sn-1 position of sn-glycerol 3-phosphate to form 1-acyl-sn-glycerol 3-phosphate (lysophosphatidic acid or LPA). Third, the enzyme 1-acyl-sn-glycerol-3-phosphate acyltransferase converts LPA into phosphatidic acid (PA or 1,2-diacyl-sn-glycerol 3-phosphate) by esterifying an acyl-group to the sn-2 position of the glycerol backbone. PA is then transferred to the inner mitochondrial membrane to continue cardiolipin synthesis. Fourth, magnesium-dependent phosphatidate cytidylyltransferase catalyzes the conversion of PA into CDP-diacylglycerol. Fifth, CDP-diacylglycerol--glycerol-3-phosphate 3-phosphatidyltransferase synthesizes phosphatidylglycerophosphate (PGP). Sixth, phosphatidylglycerophosphatase and protein-tyrosine phosphatase dephosphorylates PGP to form phosphatidylglycerol (PG). Last, cardiolipin synthase catalyzes the synthesis of cardiolipin by transferring a phosphatidyl group from a second CDP-diacylglycerol to PG. It requires a divalent metal cation cofactor.

Reactions among these elements
1. Dihydroxyacetone phosphate + NADH => Glycerol 3-phosphate + NAD; enzyme: Glycerol-3-phosphate dehydrogenase [NAD(+)], cytoplasmic (GPD1)
2. Eicosadienoyl-CoA + Glycerol 3-phosphate => Coenzyme A + LysoPA(20:2(11Z,14Z)/0:0); enzyme: Glycerol-3-phosphate acyltransferase (GPAM)
3. LysoPA(20:2(11Z,14Z)/0:0) + Eicosapentaenoyl-CoA => Coenzyme A + PA(20:2(11Z,14Z)/20:5(5Z,8Z,11Z,14Z,17Z)); enzyme: 1-Acyl-sn-glycerol-3-phosphate acyltransferase epsilon

Proteins
Glycerol-3-phosphate dehydrogenase [NAD(+)], cytoplasmic (GPD1, P21695); 1-Acyl-sn-glycerol-3-phosphate acyltransferase epsilon (AGPAT5, Q9NUQ2); Phosphatidate cytidylyltransferase 2 (CDS2, O95674); CDP-diacylglycerol--glycerol-3-phosphate 3-phosphatidyltransferase, mitochondrial (PGS1, Q32NB8); Phosphatidylglycerophosphatase and protein-tyrosine phosphatase 1 (PTPMT1, Q8WUK0); Cardiolipin synthase (CRLS1, Q9UJA2); Glycerol-3-phosphate acyltransferase

Genes in the diagram
GPAM

Metabolites
CDP-DG(18:2(9Z,12Z)/16:0); Coenzyme A; Cytidine monophosphate; Cytidine triphosphate; Dihydroxyacetone phosphate; Eicosadienoyl-CoA; Eicosapentaenoyl-CoA; Glycerol 3-phosphate; Hydrogen Ion; LysoPA(20:2(11Z,14Z)/0:0); NAD; NADH; PA(20:2(11Z,14Z)/20:5(5Z,8Z,11Z,14Z,17Z)); PG(16:0/16:0); Phosphate; Pyrophosphate; Water

References
PMID 16678169, PMID 21173190, PMID 22409430, PMID 18238778, PMID 24549054, PMID 7772607, PMID 14702039, PMID 17974005